Phenylalanine metabolism in Treponema pallidum subsp. pertenue
Subsystem of 168.12 (emmamglass/Bacterial_Pathogens_GENRE_Database), a genome-scale metabolic model of Treponema pallidum subsp. pertenue. It holds 4 reactions and 6 genes.
The model file names no subsystems; reactions are grouped by the subsystem or pathway that their identifiers have in BiGG, VMH, KEGG or MetaCyc, so a group may be only a fragment of its pathway.
Identifiers like vei:Veis_0353 are KEGG genes, often of other species, which seem to stand in for this genome's matching genes.

1. 2-phenylacetamide amidohydrolase (rxn32389_c), EC 3.5.1.4
   2-Phenylacetamide + H2O + H+ <=> PACT + NH3  (cytosol)
   Genes: vei:Veis_0353

2. Phenylacetate-Coa Ligase (rxn30045_c), EC 6.2.1.30
   ATP + CoA + PACT => Phenylacetyl-CoA + PPi + AMP + 2 H+  (cytosol)
   Genes: dov:DSCO28_35770 or dwd:DSCW_47150 or dba:Dbac_1405

3. Acetaldehyde Dehydrogenase (Acetylating) (rxn32711_c), EC 1.2.1.10
   Acetaldehyde + NAD + CoA <=> Acetyl-CoA + NADH + H+  (cytosol)
   Genes: calo:Cal7507_3911

4. Phenylalanine Transaminase (rxn38254_c), EC 2.6.1.1, 2.6.1.5, 2.6.1.57
   L-Glutamate + Phenylpyruvate <=> 2-Oxoglutarate + L-Phenylalanine  (cytosol)
   Genes: tpu:TPADAL_0223

Genes: vei:Veis_0353, calo:Cal7507_3911, dov:DSCO28_35770, dwd:DSCW_47150, dba:Dbac_1405, tpu:TPADAL_0223